One subsystem of 1950931.0 (lanl/friendlyNets), a genome-scale metabolic model of Clostridiales bacterium UBA738: 7 reactions and 13 genes.
The model file names no subsystems; reactions are grouped by the subsystem or pathway that their identifiers have in BiGG, VMH, KEGG or MetaCyc, so a group may be only a fragment of its pathway.

- D-methylmalonyl-CoA + H+ -> Propionyl-CoA + CO2 in the cytosol. (S)-methylmalonyl-CoA carboxy-lyase (propanoyl-CoA-forming) (EC 4.1.1.41, 4.1.1.94, 7.2.4.3), encoded by MCX7951969.1.
- CoA + 2-Oxobutyrate <-> Formate + Propionyl-CoA in the cytosol. propanoyl-CoA:formate C-propanoyltransferase (EC 2.3.1.-, 2.3.1.54), encoded by MCX7950646.1.
- Phosphate + Propionyl-CoA <-> Propionyl phosphate + CoA in the cytosol. propanoyl-CoA:phosphate propanoyltransferase (EC 2.3.1.-, 2.3.1.222, 2.3.1.8), encoded by MCX7951740.1.
- Glycerone-phosphate -> Phosphate + 2-Oxopropanal in the cytosol. glycerone-phosphate phosphate-lyase (methylglyoxal-forming) (EC 4.2.3.3), encoded by MCX7951321.1.
- Propanal + NADH + H+ <-> Optal + NAD in the cytosol. Propane-1,3-diol:NAD+ 1-oxidoreductase (EC 1.1.1.1, 1.1.1.202), encoded by MCX7950386.1 or MCX7950406.1 or MCX7950513.1 or MCX7951490.1.
- Acetate + Acetoacetyl-CoA <-> Acetyl-CoA + Acetoacetate in the cytosol. Acetoacetyl-CoA:acetate CoA-transferase (EC 2.8.3.-, 2.8.3.8), encoded by MCX7950574.1 or MCX7950575.1.
- CoA + 2-Oxobutyrate + 2 Oxidizedferredoxin -> CO2 + H+ + Propionyl-CoA + 2 Reducedferredoxin in the cytosol. 2-oxobutanoate:ferredoxin 2-oxidoreductase (CoA-propanoylating) (EC 1.2.7.1, 1.2.7.2), encoded by MCX7951379.1 or MCX7951378.1 or MCX7951377.1.

Genes: MCX7951969.1, MCX7950646.1, MCX7951321.1, MCX7951740.1, MCX7950386.1, MCX7950406.1, MCX7950513.1, MCX7951490.1, MCX7950574.1, MCX7950575.1, MCX7951379.1, MCX7951378.1, MCX7951377.1

Subsystem: Propanoate metabolism